Fatty acid synthesis in Aggregatibacter aphrophilus NJ8700
Subsystem of AGORA2 Aggregatibacter aphrophilus NJ8700, a genome-scale metabolic model of Aggregatibacter aphrophilus NJ8700, version 2.01. It holds 107 reactions and 7 genes.

1. enoyl-[acyl-carrier-protein] reductase (NADH) (n-C10:0), EC 1.3.1.9
   H+ + NADH + trans-Dec-2-enoyl-[acyl-carrier protein] → Decanoyl-ACP (n-C10:0ACP) + NAD+  (cytosol)
   Genes: g.2675.peg.1694

2. 3-oxoacyl-[acyl-carrier-protein] synthase (n-C12:0), EC 2.3.1.41
   Decanoyl-ACP (n-C10:0ACP) + H+ + Malonyl-[acyl-carrier protein] → 3-Oxododecanoyl-[acyl-carrier protein] + acyl carrier protein + CO2  (cytosol)
   Genes: (g.2675.peg.993 and unknown gene) or g.2675.peg.705

3. 3-oxoacyl-[acyl-carrier-protein] reductase (n-C12:0), EC 1.1.1.100
   3-Oxododecanoyl-[acyl-carrier protein] + H+ + NADPH ⇌ (R)-3-Hydroxydodecanoyl-[acyl-carrier protein] + NADP+  (cytosol)
   Genes: g.2675.peg.884

4. Fatty-acyl-ACP synthase (n-C14:0ACP), reversed
   acyl carrier protein + CO2 + H2O + Myristoyl-ACP (n-C14:0ACP) + 2 NADP+ → Dodecanoyl-ACP (n-C12:0ACP) + 3 H+ + Malonyl-[acyl-carrier protein] + 2 NADPH  (cytosol)

5. 3-oxoacyl-[acyl-carrier-protein] synthase (n-C14:0), EC 2.3.1.41
   Dodecanoyl-ACP (n-C12:0ACP) + H+ + Malonyl-[acyl-carrier protein] → 3-Oxotetradecanoyl-[acyl-carrier protein] + acyl carrier protein + CO2  (cytosol)
   Genes: (g.2675.peg.993 and unknown gene) or g.2675.peg.705

6. 3-oxoacyl-[acyl-carrier-protein] reductase (n-C14:0), EC 1.1.1.100
   3-Oxotetradecanoyl-[acyl-carrier protein] + H+ + NADPH ⇌ (R)-3-Hydroxytetradecanoyl-[acyl-carrier protein] + NADP+  (cytosol)
   Genes: g.2675.peg.884

7. 3-oxoacyl-[acyl-carrier-protein] synthase (n-C10:0), EC 2.3.1.41
   H+ + Malonyl-[acyl-carrier protein] + Octanoyl-ACP (n-C8:0ACP) → 3-Oxodecanoyl-[acyl-carrier protein] + acyl carrier protein + CO2  (cytosol)
   Genes: (unknown gene and g.2675.peg.993) or g.2675.peg.705

8. 3-oxoacyl-[acyl-carrier-protein] reductase (n-C10:0), EC 1.1.1.100
   3-Oxodecanoyl-[acyl-carrier protein] + H+ + NADPH ⇌ (R)-3-Hydroxydecanoyl-[acyl-carrier protein] + NADP+  (cytosol)
   Genes: g.2675.peg.884

9. 10-methyl-undecanoyl-ACPmalonyl-[acyl-carrier-protein] C-acyltransferase (decarboxylating), EC 2.3.1.41
   10-methyl-undecanoyl-ACP + H+ + Malonyl-[acyl-carrier protein] → 12-methyl-3-oxo-tridecanoyl-ACP + acyl carrier protein + CO2  (cytosol)
   Genes: g.2675.peg.993 and unknown gene

10. 12-methyl-3-oxo-tridecanoyl-ACPNADP+ oxidoreductase, EC 1.1.1.100
   12-methyl-3-oxo-tridecanoyl-ACP + H+ + NADPH ⇌ 12-methyl-3-hydroxy-tridecanoyl-ACP + NADP+  (cytosol)
   Genes: g.2675.peg.884

11. 10-methyl-dodecanoyl-ACPmalonyl-[acyl-carrier-protein] C-acyltransferase (decarboxylating), EC 2.3.1.41
   10-methyl-dodecanoyl-ACP + H+ + Malonyl-[acyl-carrier protein] → 12-methyl-3-oxo-tetra-decanoyl-ACP + acyl carrier protein + CO2  (cytosol)
   Genes: unknown gene and g.2675.peg.993

12. 12-methyl-3-oxo-tetra-decanoyl-ACPNADP+ oxidoreductase, EC 1.1.1.100
   12-methyl-3-oxo-tetra-decanoyl-ACP + H+ + NADPH ⇌ 12-methyl-3-hydroxy-tetra-decanoyl-ACP + NADP+  (cytosol)
   Genes: g.2675.peg.884

13. 12-methyl-3-hydroxy-tetra-decanoyl-ACP hydro-lyase, EC 4.2.1.59
   12-methyl-3-hydroxy-tetra-decanoyl-ACP → 12-methyl-trans-tetra-dec-2-enoyl-ACP + H2O  (cytosol)

14. 12-methyl-trans-tetra-dec-2-enoyl-ACPNAD+ oxidoreductase (A-specific), EC 1.3.1.9
   12-methyl-trans-tetra-dec-2-enoyl-ACP + H+ + NADH → 12-methyl-tetra-decanoyl-ACP + NAD+  (cytosol)
   Genes: g.2675.peg.1694

15. 12-methyl-tetra-decanoyl-ACPmalonyl-[acyl-carrier-protein] C-acyltransferase (decarboxylating), EC 2.3.1.41
   12-methyl-tetra-decanoyl-ACP + H+ + Malonyl-[acyl-carrier protein] → 14-methyl-3-oxo-hexa-decanoyl-ACP + acyl carrier protein + CO2  (cytosol)
   Genes: unknown gene and g.2675.peg.993

16. 14-methyl-3-oxo-hexa-decanoyl-ACPNADP+ oxidoreductase, EC 1.1.1.100
   14-methyl-3-oxo-hexa-decanoyl-ACP + H+ + NADPH ⇌ 14-methyl-3-hydroxy-hexa-decanoyl-ACP + NADP+  (cytosol)
   Genes: g.2675.peg.884

17. 14-methyl-3-hydroxy-hexa-decanoyl-ACP hydro-lyase, EC 4.2.1.59
   14-methyl-3-hydroxy-hexa-decanoyl-ACP → 14-methyl-trans-hexa-dec-2-enoyl-ACP + H2O  (cytosol)

18. 14-methyl-trans-hexa-dec-2-enoyl-ACPNAD+ oxidoreductase (A-specific), EC 1.3.1.9
   14-methyl-trans-hexa-dec-2-enoyl-ACP + H+ + NADH → 14-methyl-hexa-decanoyl-ACP + NAD+  (cytosol)
   Genes: g.2675.peg.1694

19. 11-methyl-dodecanoyl-ACPmalonyl-[acyl-carrier-protein] C-acyltransferase (decarboxylating), EC 2.3.1.41
   11-methyl-dodecanoyl-ACP + H+ + Malonyl-[acyl-carrier protein] → 13-methyl-3-oxo-tetra-decanoyl-ACP + acyl carrier protein + CO2  (cytosol)
   Genes: g.2675.peg.993 and unknown gene

20. 13-methyl-3-oxo-tetra-decanoyl-ACPNADP+ oxidoreductase, EC 1.1.1.100
   13-methyl-3-oxo-tetra-decanoyl-ACP + H+ + NADPH ⇌ 13-methyl-3-hydroxy-tetra-decanoyl-ACP + NADP+  (cytosol)
   Genes: g.2675.peg.884

21. 13-methyl-3-hydroxy-tetra-decanoyl-ACP hydro-lyase, EC 4.2.1.59
   13-methyl-3-hydroxy-tetra-decanoyl-ACP → 13-methyl-trans-tetra-dec-2-enoyl-ACP + H2O  (cytosol)

22. 13-methyl-trans-tetra-dec-2-enoyl-ACPNAD+ oxidoreductase (A-specific), EC 1.3.1.9
   13-methyl-trans-tetra-dec-2-enoyl-ACP + H+ + NADH → 13-methyl-tetra-decanoyl-ACP + NAD+  (cytosol)
   Genes: g.2675.peg.1694

23. 13-methyl-tetra-decanoyl-ACPmalonyl-[acyl-carrier-protein] C-acyltransferase (decarboxylating), EC 2.3.1.41
   13-methyl-tetra-decanoyl-ACP + H+ + Malonyl-[acyl-carrier protein] → 15-methyl-3-oxo-hexa-decanoyl-ACP + acyl carrier protein + CO2  (cytosol)
   Genes: g.2675.peg.993 and unknown gene

24. 15-methyl-3-oxo-hexa-decanoyl-ACPNADP+ oxidoreductase, EC 1.1.1.100
   15-methyl-3-oxo-hexa-decanoyl-ACP + H+ + NADPH ⇌ 15-methyl-3-hydroxy-hexa-decanoyl-ACP + NADP+  (cytosol)
   Genes: g.2675.peg.884

25. 15-methyl-3-hydroxy-hexa-decanoyl-ACP hydro-lyase, EC 4.2.1.59
   15-methyl-3-hydroxy-hexa-decanoyl-ACP → 15-methyl-trans-hexa-dec-2-enoyl-ACP + H2O  (cytosol)

26. 15-methyl-trans-hexa-dec-2-enoyl-ACPNAD+ oxidoreductase (A-specific), EC 1.3.1.9
   15-methyl-trans-hexa-dec-2-enoyl-ACP + H+ + NADH → 15-methyl-hexa-decanoyl-ACP + NAD+  (cytosol)
   Genes: g.2675.peg.1694

27. 3-oxoacyl-[acyl-carrier-protein] synthase (n-C12:1), EC 2.3.1.41
   cis-dec-3-enoyl-[acyl-carrier protein] (n-C10:1) + H+ + Malonyl-[acyl-carrier protein] → 3-oxo-cis-dodec-5-enoyl-[acyl-carrier protein] + acyl carrier protein + CO2  (cytosol)

28. 12-methyl-tridecanoyl-ACPmalonyl-[acyl-carrier-protein] C-acyltransferase (decarboxylating), EC 2.3.1.41
   12-methyl-tridecanoyl-ACP + H+ + Malonyl-[acyl-carrier protein] → 14-methyl-3-oxo-pentadecanoyl-ACP + acyl carrier protein + CO2  (cytosol)
   Genes: unknown gene and g.2675.peg.993

29. 14-methyl-3-oxo-pentadecanoyl-ACPNADP+ oxidoreductase, EC 1.1.1.100
   14-methyl-3-oxo-pentadecanoyl-ACP + H+ + NADPH ⇌ 14-methyl-3-hydroxy-pentadecanoyl-ACP + NADP+  (cytosol)
   Genes: g.2675.peg.884

30. 3-oxoacyl-[acyl-carrier-protein] synthase (n-C14:1), EC 2.3.1.41
   cis-dodec-5-enoyl-[acyl-carrier protein] (n-C12:1) + H+ + Malonyl-[acyl-carrier protein] → 3-oxo-cis-myristol-7-eoyl-[acyl-carrier protein] + acyl carrier protein + CO2  (cytosol)

31. 3-oxoacyl-[acyl-carrier-protein] synthase (n-C16:0), EC 2.3.1.41
   H+ + Malonyl-[acyl-carrier protein] + Myristoyl-ACP (n-C14:0ACP) → 3-Oxohexadecanoyl-[acyl-carrier protein] + acyl carrier protein + CO2  (cytosol)
   Genes: (g.2675.peg.993 and unknown gene) or g.2675.peg.705

32. 3-oxoacyl-[acyl-carrier-protein] reductase (n-C16:0), EC 1.1.1.100
   3-Oxohexadecanoyl-[acyl-carrier protein] + H+ + NADPH ⇌ R-3-hydroxypalmitoyl-[acyl-carrier protein] + NADP+  (cytosol)
   Genes: g.2675.peg.884

33. 3-oxoacyl-[acyl-carrier-protein] synthase (n-C16:1), EC 2.3.1.41
   H+ + Malonyl-[acyl-carrier protein] + cis-tetradec-7-enoyl-[acyl-carrier protein] (n-C14:1) → 3-oxo-cis-palm-9-eoyl-[acyl-carrier protein] + acyl carrier protein + CO2  (cytosol)

34. 3-oxoacyl-[acyl-carrier-protein] synthase (n-C18:0), EC 2.3.1.41
   H+ + Malonyl-[acyl-carrier protein] + Palmitoyl-ACP (n-C16:0ACP) → 3-Oxooctadecanoyl-[acyl-carrier protein] + acyl carrier protein + CO2  (cytosol)
   Genes: g.2675.peg.993 and unknown gene

35. 3-oxoacyl-[acyl-carrier-protein] reductase (n-C18:0), EC 1.1.1.100
   3-Oxooctadecanoyl-[acyl-carrier protein] + H+ + NADPH ⇌ (R)-3-Hydroxyoctadecanoyl-[acyl-carrier protein] + NADP+  (cytosol)
   Genes: g.2675.peg.884

36. 3-oxoacyl-[acyl-carrier-protein] synthase (n-C18:1), EC 2.3.1.41
   H+ + cis-hexadec-9-enoyl-[acyl-carrier protein] (n-C16:1) + Malonyl-[acyl-carrier protein] → 3-oxo-cis-vacc-11-enoyl-[acyl-carrier protein] + acyl carrier protein + CO2  (cytosol)

37. 2-methylpropionyl-ACPmalonyl-[acyl-carrier-protein] C-acyltransferase (decarboxylating), EC 2.3.1.41
   2-methylpropionyl-ACP,isobutyryl-ACP + H+ + Malonyl-[acyl-carrier protein] → 4-methyl-3-oxo-pentanoyl-ACP + acyl carrier protein + CO2  (cytosol)
   Genes: g.2675.peg.993 and unknown gene

38. 4-methyl-3-oxo-pentanoyl-ACPNADP+ oxidoreductase, EC 1.1.1.100
   4-methyl-3-oxo-pentanoyl-ACP + H+ + NADPH ⇌ 4-methyl-3-hydroxy-pentanoyl-ACP + NADP+  (cytosol)
   Genes: g.2675.peg.884

39. 3-methylbutanoyl-ACPmalonyl-[acyl-carrier-protein] C-acyltransferase (decarboxylating), EC 2.3.1.41
   3-methylbutanoyl-ACP,isovaleryl-ACP + H+ + Malonyl-[acyl-carrier protein] → 5-methyl-3-oxo-hexanoyl-ACP + acyl carrier protein + CO2  (cytosol)
   Genes: g.2675.peg.993 and unknown gene

40. 5-methyl-3-oxo-hexanoyl-ACPNADP+ oxidoreductase, EC 1.1.1.100
   5-methyl-3-oxo-hexanoyl-ACP + H+ + NADPH ⇌ 5-methyl-3-hydroxy-hexanoyl-ACP + NADP+  (cytosol)
   Genes: g.2675.peg.884

41. 5-methyl-3-hydroxy-hexanoyl-ACP hydro-lyase, EC 4.2.1.59
   5-methyl-3-hydroxy-hexanoyl-ACP → 5-methyl-trans-hex-2-enoyl-ACP + H2O  (cytosol)

42. 5-methyl-trans-hex-2-enoyl-ACPNAD+ oxidoreductase (A-specific), EC 1.3.1.9
   5-methyl-trans-hex-2-enoyl-ACP + H+ + NADH → 5-methyl-hexanoyl-ACP + NAD+  (cytosol)
   Genes: g.2675.peg.1694

43. 5-methyl-hexanoyl-ACPmalonyl-[acyl-carrier-protein] C-acyltransferase (decarboxylating), EC 2.3.1.41
   5-methyl-hexanoyl-ACP + H+ + Malonyl-[acyl-carrier protein] → 7-methyl-3-oxo-octanoyl-ACP + acyl carrier protein + CO2  (cytosol)
   Genes: unknown gene and g.2675.peg.993

44. 7-methyl-3-oxo-octanoyl-ACPNADP+ oxidoreductase, EC 1.1.1.100
   7-methyl-3-oxo-octanoyl-ACP + H+ + NADPH ⇌ 7-methyl-3-hydroxy-octanoyl-ACP + NADP+  (cytosol)
   Genes: g.2675.peg.884

45. 7-methyl-3-hydroxy-octanoyl-ACP hydro-lyase, EC 4.2.1.59
   7-methyl-3-hydroxy-octanoyl-ACP → 7-methyl-trans-oct-2-enoyl-ACP + H2O  (cytosol)

46. 7-methyl-trans-oct-2-enoyl-ACPNAD+ oxidoreductase (A-specific), EC 1.3.1.9
   7-methyl-trans-oct-2-enoyl-ACP + H+ + NADH → 7-methyl-octanoyl-ACP + NAD+  (cytosol)
   Genes: g.2675.peg.1694

47. 7-methyl-octanoyl-ACPmalonyl-[acyl-carrier-protein] C-acyltransferase (decarboxylating), EC 2.3.1.41
   7-methyl-octanoyl-ACP + H+ + Malonyl-[acyl-carrier protein] → 9-methyl-3-oxo-decanoyl-ACP + acyl carrier protein + CO2  (cytosol)
   Genes: unknown gene and g.2675.peg.993

48. 9-methyl-3-oxo-decanoyl-ACPNADP+ oxidoreductase, EC 1.1.1.100
   9-methyl-3-oxo-decanoyl-ACP + H+ + NADPH ⇌ 9-methyl-3-hydroxy-decanoyl-ACP + NADP+  (cytosol)
   Genes: g.2675.peg.884

49. 9-methyl-3-hydroxy-decanoyl-ACP hydro-lyase, EC 4.2.1.59
   9-methyl-3-hydroxy-decanoyl-ACP → 9-methyl-trans-dec-2-enoyl-ACP + H2O  (cytosol)

50. 9-methyl-trans-dec-2-enoyl-ACPNAD+ oxidoreductase (A-specific), EC 1.3.1.9
   9-methyl-trans-dec-2-enoyl-ACP + H+ + NADH → 9-methyl-decanoyl-ACP + NAD+  (cytosol)
   Genes: g.2675.peg.1694

51. 9-methyl-decanoyl-ACPmalonyl-[acyl-carrier-protein] C-acyltransferase (decarboxylating), EC 2.3.1.41
   9-methyl-decanoyl-ACP + H+ + Malonyl-[acyl-carrier protein] → 11-methyl-3-oxo-dodecanoyl-ACP + acyl carrier protein + CO2  (cytosol)
   Genes: g.2675.peg.993 and unknown gene

52. 11-methyl-3-oxo-dodecanoyl-ACPNADP+ oxidoreductase, EC 1.1.1.100
   11-methyl-3-oxo-dodecanoyl-ACP + H+ + NADPH ⇌ 11-methyl-3-hydroxy-dodecanoyl-ACP + NADP+  (cytosol)
   Genes: g.2675.peg.884

53. 11-methyl-3-hydroxy-dodecanoyl-ACP hydro-lyase, EC 4.2.1.59
   11-methyl-3-hydroxy-dodecanoyl-ACP → 11-methyl-trans-dodec-2-enoyl-ACP + H2O  (cytosol)

54. 11-methyl-trans-dodec-2-enoyl-ACPNAD+ oxidoreductase (A-specific), EC 1.3.1.9
   11-methyl-trans-dodec-2-enoyl-ACP + H+ + NADH → 11-methyl-dodecanoyl-ACP + NAD+  (cytosol)
   Genes: g.2675.peg.1694

55. 4-methyl-3-oxo-hexanoyl-ACPmalonyl-[acyl-carrier-protein] C-acyltransferase (decarboxylating), EC 2.3.1.41
   2-methylbutanoyl-ACP,2-methylbutyryl-ACP + H+ + Malonyl-[acyl-carrier protein] → 4-methyl-3-oxo-hexanoyl-ACP + acyl carrier protein + CO2  (cytosol)
   Genes: unknown gene and g.2675.peg.993

56. 4-methyl-3-oxo-hexanoyl-ACPNADP+ oxidoreductase, EC 1.1.1.100
   4-methyl-3-oxo-hexanoyl-ACP + H+ + NADPH ⇌ 4-methyl-3-hydroxy-hexanoyl-ACP + NADP+  (cytosol)
   Genes: g.2675.peg.884

57. 4-methyl-3-hydroxy-hexanoyl-ACP hydro-lyase, EC 4.2.1.59
   4-methyl-3-hydroxy-hexanoyl-ACP → 4-methyl-trans-hex-2-enoyl-ACP + H2O  (cytosol)

58. 4-methyl-trans-hex-2-enoyl-ACPNAD+ oxidoreductase (A-specific), EC 1.3.1.9
   4-methyl-trans-hex-2-enoyl-ACP + H+ + NADH → 4-methyl-hexanoyl-ACP + NAD+  (cytosol)
   Genes: g.2675.peg.1694

59. 4-methyl-hexanoyl-ACPmalonyl-[acyl-carrier-protein] C-acyltransferase (decarboxylating), EC 2.3.1.41
   4-methyl-hexanoyl-ACP + H+ + Malonyl-[acyl-carrier protein] → 6-methyl-3-oxo-octanoyl-ACP + acyl carrier protein + CO2  (cytosol)
   Genes: g.2675.peg.993 and unknown gene

60. 6-methyl-3-oxo-octanoyl-ACPNADP+ oxidoreductase, EC 1.1.1.100
   6-methyl-3-oxo-octanoyl-ACP + H+ + NADPH ⇌ 6-methyl-3-hydroxy-octanoyl-ACP + NADP+  (cytosol)
   Genes: g.2675.peg.884

61. 6-methyl-3-hydroxy-octanoyl-ACP hydro-lyase, EC 4.2.1.59
   6-methyl-3-hydroxy-octanoyl-ACP → 6-methyl-trans-oct-2-enoyl-ACP + H2O  (cytosol)

62. 6-methyl-trans-oct-2-enoyl-ACPNAD+ oxidoreductase (A-specific), EC 1.3.1.9
   6-methyl-trans-oct-2-enoyl-ACP + H+ + NADH → 6-methyl-octanoyl-ACP + NAD+  (cytosol)
   Genes: g.2675.peg.1694

63. 6-methyl-octanoyl-ACPmalonyl-[acyl-carrier-protein] C-acyltransferase (decarboxylating), EC 2.3.1.41
   6-methyl-octanoyl-ACP + H+ + Malonyl-[acyl-carrier protein] → 8-methyl-3-oxo-decanoyl-ACP + acyl carrier protein + CO2  (cytosol)
   Genes: unknown gene and g.2675.peg.993

64. 8-methyl-3-oxo-decanoyl-ACPNADP+ oxidoreductase, EC 1.1.1.100
   8-methyl-3-oxo-decanoyl-ACP + H+ + NADPH ⇌ 8-methyl-3-hydroxy-decanoyl-ACP + NADP+  (cytosol)
   Genes: g.2675.peg.884

65. 8-methyl-3-hydroxy-decanoyl-ACP hydro-lyase, EC 4.2.1.59
   8-methyl-3-hydroxy-decanoyl-ACP → 8-methyl-trans-dec-2-enoyl-ACP + H2O  (cytosol)

66. 8-methyl-trans-dec-2-enoyl-ACPNAD+ oxidoreductase (A-specific), EC 1.3.1.9
   8-methyl-trans-dec-2-enoyl-ACP + H+ + NADH → 8-methyl-decanoyl-ACP + NAD+  (cytosol)
   Genes: g.2675.peg.1694

67. 8-methyl-decanoyl-ACPmalonyl-[acyl-carrier-protein] C-acyltransferase (decarboxylating), EC 2.3.1.41
   8-methyl-decanoyl-ACP + H+ + Malonyl-[acyl-carrier protein] → 10-methyl-3-oxo-dodecanoyl-ACP + acyl carrier protein + CO2  (cytosol)
   Genes: g.2675.peg.993 and unknown gene

68. 10-methyl-3-oxo-dodecanoyl-ACPNADP+ oxidoreductase, EC 1.1.1.100
   10-methyl-3-oxo-dodecanoyl-ACP + H+ + NADPH ⇌ 10-methyl-3-hydroxy-dodecanoyl-ACP + NADP+  (cytosol)
   Genes: g.2675.peg.884

69. 10-methyl-3-hydroxy-dodecanoyl-ACP hydro-lyase, EC 4.2.1.59
   10-methyl-3-hydroxy-dodecanoyl-ACP → 10-methyl-trans-dodec-2-enoyl-ACP + H2O  (cytosol)

70. 10-methyl-trans-dodec-2-enoyl-ACPNAD+ oxidoreductase (A-specific), EC 1.3.1.9
   10-methyl-trans-dodec-2-enoyl-ACP + H+ + NADH → 10-methyl-dodecanoyl-ACP + NAD+  (cytosol)
   Genes: g.2675.peg.1694

71. 4-methyl-pentanoyl-ACPmalonyl-[acyl-carrier-protein] C-acyltransferase (decarboxylating), EC 2.3.1.41
   4-methyl-pentanoyl-ACP + H+ + Malonyl-[acyl-carrier protein] → 6-methyl-3-oxo-heptanoyl-ACP + acyl carrier protein + CO2  (cytosol)
   Genes: unknown gene and g.2675.peg.993

72. 6-methyl-3-oxo-heptanoyl-ACPNADP+ oxidoreductase, EC 1.1.1.100
   6-methyl-3-oxo-heptanoyl-ACP + H+ + NADPH ⇌ 6-methyl-3-hydroxy-heptanoyl-ACP + NADP+  (cytosol)
   Genes: g.2675.peg.884

73. 3-oxoacyl-[acyl-carrier-protein] synthase (n-C6:0), EC 2.3.1.41
   Butyryl-ACP (n-C4:0ACP) + H+ + Malonyl-[acyl-carrier protein] → 3-Oxohexanoyl-[acyl-carrier protein] + acyl carrier protein + CO2  (cytosol)
   Genes: (g.2675.peg.993 and unknown gene) or g.2675.peg.705

74. 3-oxoacyl-[acyl-carrier-protein] reductase (n-C6:0), EC 1.1.1.100
   3-Oxohexanoyl-[acyl-carrier protein] + H+ + NADPH ⇌ (R)-3-Hydroxyhexanoyl-[acyl-carrier protein] + NADP+  (cytosol)
   Genes: g.2675.peg.884

75. 6-methyl-heptanoyl-ACPmalonyl-[acyl-carrier-protein] C-acyltransferase (decarboxylating), EC 2.3.1.41
   6-methyl-heptanoyl-ACP + H+ + Malonyl-[acyl-carrier protein] → 8-methyl-3-oxo-nonanoyl-ACP + acyl carrier protein + CO2  (cytosol)
   Genes: g.2675.peg.993 and unknown gene

76. 8-methyl-3-oxo-nonanoyl-ACPNADP+ oxidoreductase, EC 1.1.1.100
   8-methyl-3-oxo-nonanoyl-ACP + H+ + NADPH ⇌ 8-methyl-3-hydroxy-nonanoyl-ACP + NADP+  (cytosol)
   Genes: g.2675.peg.884

77. 3-oxoacyl-[acyl-carrier-protein] synthase (n-C8:0), EC 2.3.1.41
   H+ + Hexanoyl-ACP (n-C6:0ACP) + Malonyl-[acyl-carrier protein] → 3-Oxooctanoyl-[acyl-carrier protein] + acyl carrier protein + CO2  (cytosol)
   Genes: (g.2675.peg.993 and unknown gene) or g.2675.peg.705

78. 3-oxoacyl-[acyl-carrier-protein] reductase (n-C8:0), EC 1.1.1.100
   3-Oxooctanoyl-[acyl-carrier protein] + H+ + NADPH ⇌ (R)-3-Hydroxyoctanoyl-[acyl-carrier protein] + NADP+  (cytosol)
   Genes: g.2675.peg.884

79. 8-methyl-nonanoyl-ACPmalonyl-[acyl-carrier-protein] C-acyltransferase (decarboxylating), EC 2.3.1.41
   8-methyl-nonanoyl-ACP + H+ + Malonyl-[acyl-carrier protein] → 10-methyl-3-oxo-undecanoyl-ACP + acyl carrier protein + CO2  (cytosol)
   Genes: g.2675.peg.993 and unknown gene

80. 10-methyl-3-oxo-undecanoyl-ACPNADP+ oxidoreductase, EC 1.1.1.100
   10-methyl-3-oxo-undecanoyl-ACP + H+ + NADPH ⇌ 10-methyl-3-hydroxy-undecanoyl-ACP + NADP+  (cytosol)
   Genes: g.2675.peg.884

81. beta-ketoacyl-ACP synthase, EC 2.3.1.41
   Acetyl-ACP + H+ + Malonyl-[acyl-carrier protein] → acyl carrier protein + Acetoacetyl-ACP + CO2  (cytosol)
   Genes: (unknown gene and g.2675.peg.993) or g.2675.peg.705

82. 3-oxoacyl-[acyl-carrier-protein] reductase (n-C4:0), EC 1.1.1.100
   Acetoacetyl-ACP + H+ + NADPH ⇌ (3R)-3-Hydroxyacyl-[acyl-carrier protein] + NADP+  (cytosol)
   Genes: g.2675.peg.884

83. 10-methyl-trans-undec-2-enoyl-ACPNAD+ oxidoreductase (A-specific), EC 1.3.1.9
   10-methyl-trans-undec-2-enoyl-ACP + H+ + NADH → 10-methyl-undecanoyl-ACP + NAD+  (cytosol)
   Genes: g.2675.peg.1694

84. enoyl-[acyl-carrier-protein] reductase (NADH) (n-C12:0), EC 1.3.1.9
   H+ + NADH + trans-Dodec-2-enoyl-[acyl-carrier protein] → Dodecanoyl-ACP (n-C12:0ACP) + NAD+  (cytosol)
   Genes: g.2675.peg.1694

85. enoyl-[acyl-carrier-protein] reductase (NADH) (n-C12:1), EC 1.3.1.9
   H+ + NADH + trans-3-cis-5-dodecenoyl-[acyl-carrier protein] → cis-dodec-5-enoyl-[acyl-carrier protein] (n-C12:1) + NAD+  (cytosol)

86. 12-methyl-trans-tridec-2-enoyl-ACPNAD+ oxidoreductase (A-specific), EC 1.3.1.9
   12-methyl-trans-tridec-2-enoyl-ACP + H+ + NADH → 12-methyl-tridecanoyl-ACP + NAD+  (cytosol)
   Genes: g.2675.peg.1694

87. enoyl-[acyl-carrier-protein] reductase (NADH) (n-C14:0), EC 1.3.1.9
   H+ + NADH + trans-Tetradec-2-enoyl-[acyl-carrier protein] → Myristoyl-ACP (n-C14:0ACP) + NAD+  (cytosol)
   Genes: g.2675.peg.1694

88. 14-methyl-trans-pentadec-2-enoyl-ACPNAD+ oxidoreductase (A-specific), EC 1.3.1.9
   14-methyl-trans-pentadec-2-enoyl-ACP + H+ + NADH → 14-methyl-pentadecanoyl-ACP + NAD+  (cytosol)
   Genes: g.2675.peg.1694

89. enoyl-[acyl-carrier-protein] reductase (NADH) (n-C16:0), EC 1.3.1.9
   H+ + NADH + trans-Hexadec-2-enoyl-[acyl-carrier protein] → NAD+ + Palmitoyl-ACP (n-C16:0ACP)  (cytosol)
   Genes: g.2675.peg.1694

90. enoyl-[acyl-carrier-protein] reductase (NADH) (n-C18:0), EC 1.3.1.9
   H+ + NADH + trans-octadec-2-enoyl-[acyl-carrier protein] → NAD+ + Octadecanoyl-ACP (n-C18:0ACP)  (cytosol)
   Genes: g.2675.peg.1694

91. enoyl-[acyl-carrier-protein] reductase (NADH) (n-C4:0), EC 1.3.1.9
   But-2-enoyl-[acyl-carrier protein] + H+ + NADH → Butyryl-ACP (n-C4:0ACP) + NAD+  (cytosol)
   Genes: g.2675.peg.1694

92. 4-methyl-trans-pent-2-enoyl-ACPNAD+ oxidoreductase (A-specific), EC 1.3.1.9
   4-methyl-trans-pent-2-enoyl-ACP + H+ + NADH → 4-methyl-pentanoyl-ACP + NAD+  (cytosol)
   Genes: g.2675.peg.1694

93. enoyl-[acyl-carrier-protein] reductase (NADH) (n-C6:0), EC 1.3.1.9
   H+ + NADH + trans-Hex-2-enoyl-[acyl-carrier protein] → Hexanoyl-ACP (n-C6:0ACP) + NAD+  (cytosol)
   Genes: g.2675.peg.1694

94. 6-methyl-trans-hept-2-enoyl-ACPNAD+ oxidoreductase (A-specific), EC 1.3.1.9
   6-methyl-trans-hept-2-enoyl-ACP + H+ + NADH → 6-methyl-heptanoyl-ACP + NAD+  (cytosol)
   Genes: g.2675.peg.1694

95. enoyl-[acyl-carrier-protein] reductase (NADH) (n-C8:0), EC 1.3.1.9
   H+ + NADH + trans-Oct-2-enoyl-[acyl-carrier protein] → NAD+ + Octanoyl-ACP (n-C8:0ACP)  (cytosol)
   Genes: g.2675.peg.1694

96. 8-methyl-trans-non-2-enoyl-ACPNAD+ oxidoreductase (A-specific), EC 1.3.1.9
   8-methyl-trans-non-2-enoyl-ACP + H+ + NADH → 8-methyl-nonanoyl-ACP + NAD+  (cytosol)
   Genes: g.2675.peg.1694

97. fatty-acid--CoA ligase (tetradecanoate)
   ATP + CoA + tetradecanoate (n-C14:0) ⇌ AMP + Diphosphate + Tetradecanoyl-CoA (n-C14:0CoA)  (cytosol)
   Genes: g.2675.peg.1527 or g.2675.peg.2042 or g.2675.peg.1958

98. C160 Fatty Acid Activation, EC 6.2.1.3
   ATP + CoA + Hexadecanoate (n-C16:0) → AMP + Palmitoyl-CoA (n-C16:0CoA) + Diphosphate  (cytosol)
   Genes: g.2675.peg.1958 or g.2675.peg.2042 or g.2675.peg.1527

99. Fatty-Acid- Coenzyme A Ligase (Hexadecenoate)
   ATP + CoA + Hexadecenoate (n-C16:1) ⇌ AMP + Hexadecenoyl-CoA (n-C16:1CoA) + Diphosphate  (cytosol)
   Genes: g.2675.peg.1958 or g.2675.peg.2042 or g.2675.peg.1527

100. C180 Fatty Acid Activation, EC 6.2.1.3
   ATP + CoA + octadecanoate (n-C18:0) → AMP + Diphosphate + Stearoyl-CoA (n-C18:0CoA)  (cytosol)
   Genes: g.2675.peg.2042 or g.2675.peg.1527 or g.2675.peg.1958

101. C181 Fatty Acid Activation, EC 6.2.1.3
   ATP + CoA + octadecenoate (n-C18:1) → AMP + Octadecenoyl-CoA (n-C18:1CoA) + Diphosphate  (cytosol)
   Genes: g.2675.peg.2042 or g.2675.peg.1527 or g.2675.peg.1958

102. fatty-acid--CoA ligase (ANTEISO15), EC 6.2.1.3
   ATP + CoA + Fatty acid (Anteiso-C15:0) ⇌ fa4coa,Anteiso-C15:0 CoA Anteisopentadecanoyl-CoA + AMP + Diphosphate  (cytosol)
   Genes: g.2675.peg.1958 or g.2675.peg.2042 or g.2675.peg.1527

103. fatty-acid--CoA ligase (ANTEISO17), EC 6.2.1.3
   ATP + CoA + Fatty acid (Anteiso-C17:0) ⇌ fa12coa,Anteiso-C17:0 CoA Anteisoheptadecanoyl-CoA + AMP + Diphosphate  (cytosol)
   Genes: g.2675.peg.1958 or g.2675.peg.1527 or g.2675.peg.2042

104. fatty-acid--CoA ligase (ISO14), EC 6.2.1.3
   ATP + CoA + Fatty acid (Iso-C14:0) ⇌ AMP + fa1coa,Iso-C14:0 CoA Isotetradecanoyl-CoA + Diphosphate  (cytosol)
   Genes: g.2675.peg.2042 or g.2675.peg.1527 or g.2675.peg.1958

105. fatty-acid--CoA ligase (ISO15), EC 6.2.1.3
   ATP + CoA + Fatty acid (Iso-C15:0) ⇌ AMP + fa3coa,Iso-C15:0 CoA Isopentadecanoyl-CoA + Diphosphate  (cytosol)
   Genes: g.2675.peg.1527 or g.2675.peg.2042 or g.2675.peg.1958

106. fatty-acid--CoA ligase (ISO16), EC 6.2.1.3
   ATP + CoA + Fatty acid (iso-C16:0) ⇌ AMP + fa6coa,Iso-C16:0 CoA Isohexadecanoyl-CoA + Diphosphate  (cytosol)
   Genes: g.2675.peg.1958 or g.2675.peg.1527 or g.2675.peg.2042

107. fatty-acid--CoA ligase (ISO17), EC 6.2.1.3
   ATP + CoA + Fatty acid (Iso-C17:0) ⇌ AMP + fa11coa, Iso-C17:0 CoA Isoheptadecanoyl-CoA + Diphosphate  (cytosol)
   Genes: g.2675.peg.1527 or g.2675.peg.2042 or g.2675.peg.1958

Genes: g.2675.peg.884, g.2675.peg.993, g.2675.peg.705, g.2675.peg.1694, g.2675.peg.1527, g.2675.peg.2042, g.2675.peg.1958